Organism: Rattus norvegicus
Category: Metabolic

Description:
A triglyceride (TG, triacylglycerol, TAG, or triacylglyceride) is an ester derived from glycerol and three fatty acids. Triglycerides are the main constituents of body fat in humans and other animals, as well as vegetable fat. They are also present in the blood to enable the bidirectional transference of adipose fat and blood glucose from the liver, and are a major component of human skin oils (Wikipedia). De novo biosynthesis of triglycerides is also known as the phosphatidic acid pathway, and it is mainly associated with the liver and adipose tissue. All membrane-localized enzymes are coloured dark green in the image. First, dihydroxyacetone phosphate (or glycerone phosphate) from glycolysis is used by the cytosolic enzyme glycerol-3-phosphate dehydrogenase [NAD(+)] to synthesize sn-glycerol 3-phosphate. Second, the mitochondrial outer membrane enzyme glycerol-3-phosphate acyltransferase esterifies an acyl-group to the sn-1 position of sn-glycerol 3-phosphate to form 1-acyl-sn-glycerol 3-phosphate (lysophosphatidic acid or LPA). The next three steps are localized to the endoplasmic reticulum membrane. The enzyme 1-acyl-sn-glycerol-3-phosphate acyltransferase converts LPA into phosphatidic acid (1,2-diacyl-sn-glycerol 3-phosphate) by esterifying an acyl-group to the sn-2 position of the glycerol backbone. Next, magnesium-dependent phosphatidate phosphatase catalyzes the conversion of phosphatidic acid into diacylglycerol. Last, the enzyme diacylglycerol O-acyltransferase synthesizes triacylglycerol from diacylglycerol and a fatty acyl-CoA.

Reactions and transport:
1. NADH + Dihydroxyacetone phosphate + Hydrogen Ion => NAD + Glycerol 3-phosphate; catalyst: Glycerol-3-phosphate dehydrogenase [NAD(+)], cytoplasmic (Gpd1l)
2. Heneicosanoyl-CoA + Glycerol 3-phosphate => Coenzyme A + LPA(21:0/0:0); catalyst: Glycerol-3-phosphate acyltransferase 2, mitochondrial (Gpat2)
3. Transport: LPA(21:0/0:0) [Mitochondrial Outer Membrane] => LPA(21:0/0:0) [Endoplasmic Reticulum Membrane]
4. LPA(21:0/0:0) + Isononadecanoyl-CoA => Coenzyme A + PA(21:0/i-19:0); catalyst: 1-acylglycerol-3-phosphate O-acyltransferase 1
5. Water + PA(21:0/i-19:0) => DG(21:0/i-19:0/0:0) + Phosphate; catalyst: Lipin 2
6. DG(21:0/i-19:0/0:0) + Isononadecanoyl-CoA => Coenzyme A + TG(21:0/i-19:0/i-19:0); catalyst: Diacylglycerol O-acyltransferase (Dgat1)

Linked pathways:
Glycolysis via Dihydroxyacetone phosphate

Proteins:
Glycerol-3-phosphate dehydrogenase [NAD(+)] (Gpd1l, D3ZAP9); Glycerol-3-phosphate acyltransferase 2, mitochondrial (Gpat2, D3ZI76); 1-acylglycerol-3-phosphate O-acyltransferase 1; Lipin 2; Diacylglycerol O-acyltransferase 1 (Dgat1, Q9ERM3)

Metabolites:
Coenzyme A; DG(21:0/i-19:0/0:0); Dihydroxyacetone phosphate; Glycerol 3-phosphate; Heneicosanoyl-CoA; Hydrogen Ion; Isononadecanoyl-CoA; LPA(21:0/0:0); NAD; NADH; PA(21:0/i-19:0); Phosphate; TG(21:0/i-19:0/i-19:0); Water

Pathway: De Novo Triacylglycerol Biosynthesis TG(21:0/i-19:0/i-19:0) (SMP0106038, PW107079)